EMBL GEMs Campylobacter hominis ATCC BAA 381: Glutamate metabolism
Organism: Campylobacter hominis ATCC BAA 381
5 reactions and 4 genes.
The model file names no subsystems; reactions are grouped by the subsystem or pathway that their identifiers have in BiGG, VMH, KEGG or MetaCyc, so a group may be only a fragment of its pathway.

1. Glutaminase (GLUNpp), EC 6.3.5.5
   L-Glutamine + H2O -> L-Glutamate + Ammonium  (periplasm)
   Genes: WP_012109482.1

2. Glutamine synthetase (GLNS), EC 6.3.1.2
   ATP + L-Glutamate + Ammonium -> ADP + L-Glutamine + H+ + Phosphate  (cytosol)
   Genes: WP_012109529.1

3. Glutaminase (GLUN), EC 6.3.5.5
   L-Glutamine + H2O -> L-Glutamate + Ammonium  (cytosol)
   Genes: WP_012109482.1

4. Glutamate Decarboxylase (GLUDC), EC 4.1.1.15
   L-Glutamate + H+ -> 4-Aminobutanoate + CO2  (cytosol)
   Genes: WP_012108779.1

5. Glutamate dehydrogenase (NADP) (GLUDy), EC 1.4.1.4
   L-Glutamate + H2O + NADP+ <-> 2-Oxoglutarate + H+ + NADPH + Ammonium  (cytosol)
   Genes: WP_012108229.1